One subsystem of Model Exported from COBRA Toolbox (Ampholyt/ppa-yli-comparison), a genome-scale metabolic model of Yarrowia lipolytica CLIB122: 3 reactions and 3 genes.

- 2 H2O + Indole 3 acetonitrile → Indole 3 acetate + Ammonium in the cytoplasm. nitrilase (EC 3.5.5.1), encoded by COBRAProtein82 or COBRAProtein629.
- ATP + Bicarbonate + Urea ⇌ H + Phosphate + ADP + Allophanate in the cytoplasm. urea carboxylase (EC 6.3.4.6), encoded by COBRAProtein379.
- H2O + 3 H + Allophanate → 2 CO2 + 2 Ammonium in the cytoplasm. allophanate hydrolase (EC 3.5.1.54), encoded by COBRAProtein379.

Genes: COBRAProtein379, COBRAProtein82, COBRAProtein629

Subsystem: Nitrogen Metabolism